A KEGG organism pathway
Organism: Salmonella enterica subsp. enterica serovar Gallinarum/pullorum RKS5078 (Prokaryotes > Bacteria > Enterobacteria > Salmonella)
Derived from the reference map by orthology, which does not show that the pathway is active here.

## Reaction sequence 1
(1) 3,4-Dihydroxyphenylacetate <=> 2-Hydroxy-5-carboxymethylmuconate semialdehyde. 3,4-Dihydroxyphenylacetate + Oxygen <=> 2-Hydroxy-5-carboxymethylmuconate semialdehyde (R03303, EC 1.13.11.15). Catalysed by 3,4-dihydroxyphenylacetate 2,3-dioxygenase: hpaD (SPUL_1954).
(2) 2-Hydroxy-5-carboxymethylmuconate semialdehyde <=> 5-Carboxymethyl-2-hydroxymuconate. 2-Hydroxy-5-carboxymethylmuconate semialdehyde + NAD+ + H2O <=> 5-Carboxymethyl-2-hydroxymuconate + NADH + H+ (R04418, EC 1.2.1.60). Catalysed by 5-carboxymethyl-2-hydroxymuconic-semialdehyde dehydrogenase: hpaE (SPUL_1955).
(3) 5-Carboxymethyl-2-hydroxymuconate <=> 5-Carboxy-2-oxohept-3-enedioate (R04379, EC 5.3.3.10). Catalysed by 5-carboxymethyl-2-hydroxymuconate isomerase: hpaF (SPUL_1953).
(4) 5-Carboxy-2-oxohept-3-enedioate => 2-Hydroxyhepta-2,4-dienedioate. 5-Carboxy-2-oxohept-3-enedioate <=> 2-Hydroxyhepta-2,4-dienedioate + CO2 (R04380, EC 4.1.1.68). Catalysed by 5-oxopent-3-ene-1,2,5-tricarboxylate decarboxylase / 2-hydroxyhepta-2,4-diene-1,7-dioate isomerase: hpaG (SPUL_1956).
(5) 2-Hydroxyhepta-2,4-dienedioate <=> 2-Oxohept-3-enedioate. 2-Oxohept-3-enedioate <=> 2-Hydroxyhepta-2,4-dienedioate (R04134, EC 5.3.3.-). Catalysed by 5-oxopent-3-ene-1,2,5-tricarboxylate decarboxylase / 2-hydroxyhepta-2,4-diene-1,7-dioate isomerase: hpaG.

## Further reactions
  L-Tyrosine <=> 3-(4-Hydroxyphenyl)pyruvate. L-Tyrosine + 2-Oxoglutarate <=> 3-(4-Hydroxyphenyl)pyruvate + L-Glutamate (R00734, EC 2.6.1.1, 2.6.1.57, 2.6.1.9). Catalysed by aspartate aminotransferase: aspC (SPUL_2009); histidinol-phosphate aminotransferase: hisC (SPUL_0825); aromatic-amino-acid transaminase: tyrB (SPUL_4239).
  4-Maleylacetoacetate <=> 4-Fumarylacetoacetate (R03181, EC 5.2.1.2). Catalysed by maleylacetoacetate isomerase: SPUL_0713.
  3,4-Dihydroxyphenylacetaldehyde => 3,4-Dihydroxyphenylacetate. 3,4-Dihydroxyphenylacetaldehyde + NAD+ + H2O <=> 3,4-Dihydroxyphenylacetate + NADH + H+ (R03300, EC 1.2.1.39). Catalysed by phenylacetaldehyde dehydrogenase: SPUL_3133.
  4-Hydroxyphenylacetaldehyde <=> 4-Hydroxyphenylacetate. 4-Hydroxyphenylacetaldehyde + NAD+ + H2O <=> 4-Hydroxyphenylacetate + NADH + H+ (R02695, EC 1.2.1.39). Catalysed by phenylacetaldehyde dehydrogenase: SPUL_3133.
  2,5-Dihydroxybenzoate => Maleylpyruvate. 2,5-Dihydroxybenzoate + Oxygen <=> Maleylpyruvate (R02656, EC 1.13.11.4). Catalysed by gentisate 1,2-dioxygenase: SPUL_0711.
  3-Fumarylpyruvate => Pyruvate + Fumarate. 3-Fumarylpyruvate + H2O <=> Fumarate + Pyruvate (R01085, EC 3.7.1.20). Catalysed by fumarylpyruvate hydrolase: SPUL_0712.
  4-Hydroxyphenylacetate => 3,4-Dihydroxyphenylacetate. 4-Hydroxyphenylacetate + Oxygen + NADH + H+ <=> 3,4-Dihydroxyphenylacetate + NAD+ + H2O (R02698, EC 1.14.14.9). Catalysed by 4-hydroxyphenylacetate 3-monooxygenase: hpaB (SPUL_1958); flavin reductase (NADH): hpaC (SPUL_1959).
  2-Hydroxyhepta-2,4-dienedioate => 2,4-Dihydroxyhept-2-enedioate. 2-Hydroxyhepta-2,4-dienedioate + H2O <=> 2,4-Dihydroxyhept-2-enedioate (R06897, EC 4.2.1.-). Catalysed by 2-oxo-hept-3-ene-1,7-dioate hydratase: hpaH (SPUL_1952).
  2,4-Dihydroxyhept-2-enedioate => Succinate semialdehyde. Succinate semialdehyde + Pyruvate <=> 2,4-Dihydroxyhept-2-enedioate (R01647, EC 4.1.2.52). Catalysed by 4-hydroxy-2-oxoheptanedioate aldolase: hpaI (SPUL_1951).
  Succinate semialdehyde => Succinate. Succinate semialdehyde + NAD+ + H2O <=> Succinate + NADH + H+ (R00713, EC 1.2.1.16). Catalysed by succinate-semialdehyde dehydrogenase / glutarate-semialdehyde dehydrogenase: gabD (SPUL_2785).
  Succinate semialdehyde => Succinate. Succinate semialdehyde + NADP+ + H2O <=> Succinate + NADPH + H+ (R00714, EC 1.2.1.16, 1.2.1.79). Catalysed by succinate-semialdehyde dehydrogenase / glutarate-semialdehyde dehydrogenase: gabD.
  2-Oxohept-3-enedioate => 2,4-Dihydroxyhept-2-enedioate. 2-Oxohept-3-enedioate + H2O <=> 2,4-Dihydroxyhept-2-enedioate (R04132, EC 4.2.1.-). Catalysed by 2-oxo-hept-3-ene-1,7-dioate hydratase: hpaH.
  3-Hydroxyphenylacetate => 3,4-Dihydroxyphenylacetate. 3-Hydroxyphenylacetate + Oxygen + NADH + H+ <=> 3,4-Dihydroxyphenylacetate + NAD+ + H2O (R03299, EC 1.14.14.9). Catalysed by 4-hydroxyphenylacetate 3-monooxygenase: hpaB; flavin reductase (NADH): hpaC.
  3,4-Dihydroxyphenylethyleneglycol <=> 3,4-Dihydroxymandelaldehyde. 3,4-Dihydroxyphenylethyleneglycol + NAD+ <=> 3,4-Dihydroxymandelaldehyde + NADH + H+ (R04880, EC 1.1.1.1). Catalysed by S-(hydroxymethyl)glutathione dehydrogenase / alcohol dehydrogenase: SPUL_1442; acetaldehyde dehydrogenase / alcohol dehydrogenase: adhE (SPUL_1563); alcohol dehydrogenase, propanol-preferring: adhP (SPUL_1375).

This pathway is Tyrosine metabolism - Salmonella enterica subsp. enterica serovar Gallinarum/pullorum RKS5078.
KEGG pathway sel00350
Class: Metabolism > Amino acid metabolism

## Modules complete in this genome
  Homoprotocatechuate degradation, homoprotocatechuate => 2-oxohept-3-enedioate (M00533)
